One subsystem of E. coli iJR904 (bioasp/meneco-pp), a genome-scale metabolic model of an organism or community that the file does not name: 13 reactions.
The model file names no subsystems; reactions are grouped by the subsystem or pathway that their identifiers have in BiGG, VMH, KEGG or MetaCyc, so a group may be only a fragment of its pathway.

reaction | equation | compartment | EC | gene rule | PMID
Arginyl-tRNA synthetase | arg-L + ATP C10H12N5O13P3 + TRNA(Arg) => L-Arginyl-tRNA(Arg) + Diphosphate + AMP C10H12N5O7P | cytosol | 6.1.1.19 | - | -
Asparaginyl-tRNA synthetase | asn-L + ATP C10H12N5O13P3 + TRNA Asn C10H17O10PR2 => L-Asparaginyl-tRNA(Asn) + Diphosphate + AMP C10H12N5O7P | cytosol | 6.1.1.22 | - | -
Cysteinyl-tRNA synthetase | ATP C10H12N5O13P3 + cys-L + TRNA(Cys) => Diphosphate + AMP C10H12N5O7P + L-Cysteinyl-tRNA(Cys) | cytosol | 6.1.1.15, 6.1.1.16 | - | -
Glutaminyl-tRNA synthetase | ATP C10H12N5O13P3 + gln-L + TRNA(Gln) => L-Glutaminyl-tRNA(Gln) + Diphosphate + AMP C10H12N5O7P | cytosol | 6.1.1.18 | - | -
Glycyl-tRNA synthetase | ATP C10H12N5O13P3 + Glycine + TRNA(Gly) => Glycyl-tRNA(Gly) + Diphosphate + AMP C10H12N5O7P | cytosol | 6.1.1.14 | - | -
Isoleucyl-tRNA synthetase | ATP C10H12N5O13P3 + ile-L + TRNA(Ile) => Diphosphate + AMP C10H12N5O7P + L-Isoleucyl-tRNA(Ile) | cytosol | 6.1.1.5 | - | -
Lysyl-tRNA synthetase | ATP C10H12N5O13P3 + lys-L + TRNA(Lys) => L-Lysine-tRNA (Lys) + Diphosphate + AMP C10H12N5O7P | cytosol | 6.1.1.6 | - | -
Methionyl-tRNA synthetase | ATP C10H12N5O13P3 + met-L + TRNA(Met) => L-Methionyl-tRNA (Met) + Diphosphate + AMP C10H12N5O7P | cytosol | 6.1.1.10 | - | -
Methionyl-tRNA formyltransferase | 10-Formyltetrahydrofolate + L-Methionyl-tRNA (Met) => H+ + N-Formylmethionyl-tRNA + 5,6,7,8-Tetrahydrofolate | cytosol | 2.1.2.9 | - | -
Prolyl-tRNA synthetase | ATP C10H12N5O13P3 + pro-L + TRNA(Pro) => L-Prolyl-tRNA(Pro) + Diphosphate + AMP C10H12N5O7P | cytosol | 6.1.1.15 | - | -
Seryl-tRNA synthetase (selenocystein) | ATP C10H12N5O13P3 + ser-L + TRNA(SeCys) => Diphosphate + AMP C10H12N5O7P | cytosol | 6.1.1.11 | - | -
Tryptophanyl-tRNA synthetase | ATP C10H12N5O13P3 + TRNA(Trp) + trp-L => L-Tryptophanyl-tRNA(Trp) + Diphosphate + AMP C10H12N5O7P | cytosol | 6.1.1.2 | - | -
Tyrosyl-tRNA synthetase | ATP C10H12N5O13P3 + TRNA(Tyr) + tyr-L => L-Tyrosyl-tRNA(Tyr) + Diphosphate + AMP C10H12N5O7P | cytosol | 6.1.1.1 | - | -

Subsystem: tRNA charging